Nucleotide interconversion in Enterococcus faecium VAN 476
Subsystem of AGORA2 Enterococcus faecium VAN 476, a genome-scale metabolic model of Enterococcus faecium VAN 476, version 2.01. It holds 61 reactions and 33 genes.

- AMP + ATP ⇌ 2 ADP in the cytosol. Adenylate Kinase (EC 2.7.4.3), encoded by 1169278.3.245_17.peg. Rhea 12976; KEGG R00127; MetaNetX MNXR95450.
- AMP + GTP ⇌ ADP + GDP in the cytosol. Adentylate Kinase (GTP) (EC 2.7.4.10, 2.7.4.4), encoded by 1169278.3.245_17.peg. MetaNetX MNXR95452.
- ATP → 3,5-cyclic AMP(1-) + Diphosphate in the cytosol. Adenylate Cyclase (EC 4.6.1.1), encoded by WOY_RS14200 or WOY_RS14200. Rhea 15392; KEGG R00089; MetaNetX MNXR95444.
- ADPribose + H2O → AMP + 2 H+ + alpha-D-Ribose 5-phosphate in the cytosol. ADPribose Diphosphatase (EC 3.6.1.13), encoded by WOY_RS06635. MetaNetX MNXR95480.
- H2O + adenosine 3,5-bismonophosphate(4-) → AMP + phosphate in the cytosol. 3, 5-Bisphosphate Nucleotidase (EC 3.1.3.7, 3.1.3.97), no gene assigned. Rhea 10043; KEGG R00188; MetaNetX MNXR96321.
- ATP + Cytidine → ADP + CMP + H+ in the cytosol. ATPcytidine 5-Phosphotransferase (EC 2.7.1.213, 2.7.1.48), encoded by WOY_RS04995. Rhea 24677; KEGG R00513; MetaNetX MNXR97041.
- Cytidine + GTP → CMP + GDP + H+ in the cytosol. cytidine kinase (GTP) (EC 2.7.1.213, 2.7.1.48), encoded by WOY_RS04995. Rhea 28165; KEGG R00517; MetaNetX MNXR97042.
- ATP + CMP ⇌ ADP + CDP in the cytosol. Cytidylate Kinase (CMP) (EC 2.7.4.14, 2.7.4.25), encoded by WOY_RS12280. Rhea 11603; KEGG R00512; MetaNetX MNXR97047.
- AMP + CTP ⇌ ADP + CDP in the cytosol. adenylate kinase (CTP), encoded by 1169278.3.245_17.peg.
- ATP + CDP ⇌ ADP + CTP in the cytosol. Nucleoside-Diphosphate Kinase (ATP:CDP) (EC 2.7.4.6), encoded by WOY_RS07075. Rhea 25240; KEGG R00570; MetaNetX MNXR101936.
- CTP + Reduced thioredoxin → dCTP + H2O + Oxidized thioredoxin in the cytosol. ribonucleoside-triphosphate reductase (CTP) (EC 1.17.4.2), encoded by WOY_RS15350. KEGG R02022; MetaNetX MNXR104076.
- AMP + dCTP ⇌ ADP + dCDP in the cytosol. adenylate kinase (dCTP), encoded by 1169278.3.245_17.peg.
- ATP + dCMP ⇌ ADP + dCDP in the cytosol. Cytidylate Kinase (dCMP) (EC 2.7.4.13, 2.7.4.14, 2.7.4.25), encoded by WOY_RS12280. Rhea 25097; KEGG R01665; MetaNetX MNXR97053.
- ATP + dCDP ⇌ ADP + dCTP in the cytosol. Nucleoside-Diphosphate Kinase (ATP:dCDP) (EC 2.7.4.6), encoded by WOY_RS07075. Rhea 27681; KEGG R02326; MetaNetX MNXR101939.
- CDP + Reduced thioredoxin → dCDP + H2O + Oxidized thioredoxin in the cytosol. Ribonucleoside-Diphosphate Reductase (CDP) (EC 1.17.4.1), encoded by WOY_RS07165 and WOY_RS14015 and WOY_RS14020. KEGG R02024; MetaNetX MNXR104064.
- ATP + 2-deoxyadenosine → ADP + dAMP(2-) + H+ in the cytosol. Deoxyadenosine Kinase (EC 2.7.1.145, 2.7.1.74, 2.7.1.76), encoded by (WOY_RS07035 or WOY_RS05250 or WOY_RS06075) and (WOY_RS07035 or WOY_RS06075 or WOY_RS05250). Rhea 23455; KEGG R02089; MetaNetX MNXR97079.
- ATP + dAMP(2-) ⇌ ADP + dADP in the cytosol. ATP:AMP Phosphotransferase Ec:2.7.4.11, encoded by WOY_RS04570. MetaNetX MNXR68634.
- AMP + dATP ⇌ ADP + dADP in the cytosol. adenylate kinase (dATP), encoded by 1169278.3.245_17.peg.
- dATP + GMP ⇌ dADP + GDP in the cytosol. guanylate kinase (GMPdATP) (EC 2.7.4.8), encoded by WOY_RS10805 or WOY_RS03540. MetaNetX MNXR69139.
- ATP + dADP ⇌ ADP + dATP in the cytosol. Nucleoside-Diphosphate Kinase (ATP:dADP) (EC 2.7.4.6), encoded by WOY_RS07075. Rhea 27677; KEGG R01137; MetaNetX MNXR101940.
- ATP + Deoxyuridine → ADP + dUMP + H+ in the cytosol. Deoxyuridine Kinase (ATP:Deoxyuridine) (EC 2.7.1.145, 2.7.1.21), encoded by WOY_RS13595. Rhea 28209; KEGG R02099; MetaNetX MNXR97817.
- dUMP + 5,10-Methylenetetrahydrofolate → 7,8-Dihydrofolate + dTMP in the cytosol. Thymidylate Synthase (EC 2.1.1.45), encoded by 1169278.3.1822_20.peg. KEGG R02101; MetaNetX MNXR104889.
- ATP + dTMP → ADP + dTDP in the cytosol. DTMP Kinase (EC 2.7.4.12, 2.7.4.13, 2.7.4.9), encoded by WOY_RS15390. Rhea 13520; KEGG R02094; MetaNetX MNXR97804.
- AMP + dTTP ⇌ ADP + dTDP in the cytosol. adenylate kinase (dTTP), encoded by 1169278.3.245_17.peg.
- ATP + dTDP ⇌ ADP + dTTP in the cytosol. Nucleoside-Diphosphate Kinase (ATP:dTDP) (EC 2.7.4.6), encoded by WOY_RS07075. Rhea 27685; KEGG R02093; MetaNetX MNXR101937.
- Deoxyuridine + phosphate ⇌ 2-Deoxy-D-ribose 1-phosphate + uracil in the cytosol. Deoxyuridine Phosphorylase (EC 2.4.2.1, 2.4.2.2, 2.4.2.3, 2.4.2.4), encoded by (WOY_RS04415 or WOY_RS04420) or WOY_RS04375. Rhea 22827; KEGG R02484; MetaNetX MNXR97818.
- Guanosine + H2O → Guanine + D-ribose in the cytosol. Guanosine ribohydrolase (EC 3.2.2.1), encoded by WOY_RS12660. MetaNetX MNXR69180.
- H2O + Inosine → Hypoxanthine + D-ribose in the cytosol. Inosine hydrolase (EC 3.2.2.8), encoded by WOY_RS12660. MetaNetX MNXR69281.
- ATP + GDP ⇌ ADP + GTP in the cytosol. Nucleoside-Diphosphate Kinase (ATP:GDP) (EC 2.7.4.6), encoded by WOY_RS07075. Rhea 27689; KEGG R00330; MetaNetX MNXR96119.
- ATP + UDP ⇌ ADP + UTP in the cytosol. Nucleoside-Diphosphate Kinase (ATP:UDP) (EC 2.7.4.6), encoded by 1169278.3.755_16.peg. Rhea 25101; KEGG R00156; MetaNetX MNXR101935.
- ATP + Ammonium + UTP → ADP + CTP + 2 H+ + phosphate in the cytosol. CTP Synthase (NH3) (EC 6.3.4.2), encoded by WOY_RS15500. Rhea 16600; KEGG R00571; MetaNetX MNXR96944.
- Cytidine + UTP → CMP + H+ + UDP in the cytosol. UTPcytidine 5-phosphotransferase (EC 2.7.1.48), encoded by WOY_RS04995. MetaNetX MNXR73672.
- Reduced thioredoxin + UTP → dUTP + H2O + Oxidized thioredoxin in the cytosol. ribonucleoside-triphosphate reductase (UTP) (EC 1.17.4.2), encoded by WOY_RS15350. KEGG R02023; MetaNetX MNXR104079.
- AMP + dUTP ⇌ ADP + dUDP in the cytosol. adenylate kinase (dUTP), encoded by 1169278.3.245_17.peg.
- ATP + dUDP ⇌ ADP + dUTP in the cytosol. Nucleoside-Diphosphate Kinase (ATP:dUDP) (EC 2.7.4.6), encoded by WOY_RS07075. Rhea 28585; KEGG R02331; MetaNetX MNXR101938.
- AMP + UTP ⇌ ADP + UDP in the cytosol. Uridine triphosphate:AMP phosphotransferase (EC 2.7.4.10), encoded by 1169278.3.245_17.peg. MetaNetX MNXR73615.
- Adenosine + phosphate ⇌ Adenine + alpha-D-Ribose 1-phosphate in the cytosol. Purine-Nucleoside Phosphorylase (Adenosine) (EC 2.4.2.1), encoded by WOY_RS04415 or WOY_RS04420. Rhea 27645; KEGG R01561; MetaNetX MNXR103343.
- Adenine + H2O + H+ → Hypoxanthine + Ammonium in the cytosol. adenine deaminase (EC 3.5.4.2), encoded by WOY_RS14390. Rhea 23691; KEGG R01244; MetaNetX MNXR95443.
- phosphate + xanthosine ⇌ alpha-D-Ribose 1-phosphate + Xanthine in the cytosol. Purine-Nucleoside Phosphorylase (Xanthosine) (EC 2.4.2.-, 2.4.2.1), encoded by WOY_RS04415 or WOY_RS04420. Rhea 27641; KEGG R02297; MetaNetX MNXR103349.
- ADP + Reduced thioredoxin → dADP + H2O + Oxidized thioredoxin in the cytosol. Ribonucleoside-Diphosphate Reductase (ADP) (EC 1.17.4.1), encoded by WOY_RS07165 and WOY_RS14015 and WOY_RS14020. KEGG R02017; MetaNetX MNXR104060.
- GDP + Reduced thioredoxin → dGDP + H2O + Oxidized thioredoxin in the cytosol. Ribonucleoside-Diphosphate Reductase (GDP) (EC 1.17.4.1), encoded by WOY_RS07165 and WOY_RS14015 and WOY_RS14020. KEGG R02019; MetaNetX MNXR104062.
- AMP + dGTP ⇌ ADP + dGDP in the cytosol. adenylate kinase (dGTP), encoded by 1169278.3.245_17.peg.
- ATP + dGMP ⇌ ADP + dGDP in the cytosol. Deoxyguanylate Kinase (dGMP:ATP) (EC 2.7.4.12, 2.7.4.13, 2.7.4.8), encoded by WOY_RS10805 or WOY_RS03540. Rhea 12700; KEGG R02090; MetaNetX MNXR97320.
- ATP + dGDP ⇌ ADP + dGTP in the cytosol. Nucleoside-Diphosphate Kinase (ATP:dGDP) (EC 2.7.4.6), encoded by WOY_RS07075. Rhea 27693; KEGG R01857; MetaNetX MNXR96118.
- dGTP + H2O → Deoxyguanosine + triphosphate(5-) in the cytosol. Nucleoside triphosphate tripolyhydrolase (EC 3.1.5.1), encoded by WOY_RS07720. MetaNetX MNXR69563.
- ATP + Deoxyguanosine → ADP + dGMP + H+ in the cytosol. ATP:Deoxyguanosine 5-Phosphotransferase (EC 2.7.1.113), encoded by (WOY_RS07035 or WOY_RS05250 or WOY_RS06075) and (WOY_RS07035 or WOY_RS05250 or WOY_RS06075). MetaNetX MNXR1527.
- AMP + triphosphate(5-) ⇌ ADP + Diphosphate in the cytosol. adenylate kinase (Inorganic triphosphate) (EC 2.7.4.3), encoded by WOY_RS04570. MetaNetX MNXR480.
- Reduced thioredoxin + UDP → dUDP + H2O + Oxidized thioredoxin in the cytosol. Ribonucleoside-Diphosphate Reductase (UDP) (EC 1.17.4.1), encoded by WOY_RS14020 and WOY_RS07165 and WOY_RS14015. KEGG R02018; MetaNetX MNXR104066.
- ATP + Reduced thioredoxin → dATP + H2O + Oxidized thioredoxin in the cytosol. ribonucleoside-triphosphate reductase (ATP) (EC 1.17.4.2), encoded by WOY_RS15350. KEGG R02014; MetaNetX MNXR104070.
- GTP + Reduced thioredoxin → dGTP + H2O + Oxidized thioredoxin in the cytosol. ribonucleoside-triphosphate reductase (GTP) (EC 1.17.4.2), encoded by WOY_RS15350. KEGG R02020; MetaNetX MNXR104073.
- ATP + H+ + sulfate → 5-adenylyl sulfate(2-) + Diphosphate in the cytosol. Sulfate Adenylyltransferase (EC 2.7.7.4), encoded by 1169278.3.1377_11.peg. KEGG R00529; MetaNetX MNXR104240.
- ATP + Thymidine → ADP + dTMP + H+ in the cytosol. Thymidine Kinase (ATP:Thymidine) (EC 2.7.1.145, 2.7.1.21), encoded by WOY_RS13595. KEGG R01567; MetaNetX MNXR104885.
- ATP + UMP → ADP + UDP in the cytosol. uridylate kinase (UMP) (EC 2.7.4.22), encoded by 1169278.3.1171_15.peg.
- H2O + xanthosine → D-ribose + Xanthine in the cytosol. Xanthosine hydrolase (EC 3.2.2.8), encoded by WOY_RS12660. MetaNetX MNXR70077.
- L-aspartate + GTP + IMP → N6-(1,2-Dicarboxyethyl)-AMP + GDP + 2 H+ + phosphate in the cytosol. Adenylosuccinate Synthase (EC 6.3.4.4), encoded by 1169278.3.181.peg. Rhea 15756; KEGG R01135; MetaNetX MNXR95495.
- Cytidine + ITP(3-) → CMP + H+ + IDP(3-) in the cytosol. ITPcytidine 5-phosphotransferase (EC 2.7.4.14), encoded by WOY_RS12280. MetaNetX MNXR73711.
- ATP + IDP(3-) ⇌ ADP + ITP(3-) in the cytosol. Nucleoside-Diphosphate Kinase (ATP:IDP) (EC 2.7.4.6), encoded by WOY_RS07075. Rhea 30350; KEGG R00722; MetaNetX MNXR101941.
- ATP + GMP ⇌ ADP + GDP in the cytosol. Guanylate Kinase (GMP:ATP) (EC 2.7.4.8), encoded by WOY_RS10805 or WOY_RS03540. Rhea 20783; KEGG R00332; MetaNetX MNXR100144.
- GMP + 2 H+ + NADPH → IMP + NADP+ + Ammonium in the cytosol. GMP Reductase (EC 1.7.1.7), encoded by 1169278.3.1727.peg. Rhea 17188; KEGG R01134; MetaNetX MNXR100382.
- H2O + IMP + NAD+ → H+ + NADH + Xanthosine 5-phosphate in the cytosol. IMP Dehydrogenase (EC 1.1.1.205), encoded by 1169278.3.200_19.peg. Rhea 11711; KEGG R01130; MetaNetX MNXR100830.
- ATP + L-glutamine + H2O + Xanthosine 5-phosphate → AMP + L-glutamate + GMP + 2 H+ + Diphosphate in the cytosol. GMP Synthase (EC 6.3.5.2), encoded by 1169278.3.155_17.peg. Rhea 11683; KEGG R01231; MetaNetX MNXR100384.

Genes: WOY_RS14390, 1169278.3.245_17.peg, WOY_RS04570, WOY_RS14200, WOY_RS06635, 1169278.3.181.peg, WOY_RS15500, WOY_RS04995, WOY_RS12280, WOY_RS07035, WOY_RS05250, WOY_RS06075, WOY_RS10805, WOY_RS03540, WOY_RS15390, WOY_RS13595, WOY_RS04415, WOY_RS04420, WOY_RS04375, 1169278.3.1727.peg, 1169278.3.155_17.peg, WOY_RS12660, 1169278.3.200_19.peg, WOY_RS07075, 1169278.3.755_16.peg, WOY_RS07720, WOY_RS07165, WOY_RS14015, WOY_RS14020, WOY_RS15350, 1169278.3.1377_11.peg, 1169278.3.1822_20.peg, 1169278.3.1171_15.peg